Path2Models BMID000000140505: One carbon pool by folate
Organism: Escherichia coli (strain B / REL606)
25 reactions and 25 genes.
The model assigns no subsystems; reactions are grouped by the KEGG pathway of their KEGG reaction, so a group may be only a fragment of its pathway. Arrows are two-way because the pipeline did not curate directions.

1. 5,10-Methylenetetrahydrofolate:dUMP C-methyltransferase (MNXR5095_i), EC 2.1.1.45
   (6R)-5,10-methylenetetrahydrofolate + dUMP ⇌ dTMP + dihydrofolate(2-)  (intracellular)
   Genes: ECB_02675 or MetaCyc_GCQD_2898_MONOMER

2. 5,6,7,8-tetrahydrofolate:NAD+ oxidoreductase (MNXR14705_i), EC 1.5.1.3
   H(+) + NADH(2-) + dihydrofolate(2-) ⇌ (6S)-5,6,7,8-tetrahydrofolate + NAD(+)  (intracellular)
   Genes: ECB_00052 or ECB_01575

3. dihydrofolate:NAD+ oxidoreductase (MNXR14999_i), EC 1.5.1.3
   H(+) + NADH(2-) + folate ⇌ dihydrofolate(2-) + NAD(+)  (intracellular)
   Genes: ECB_00052

4. 5,6,7,8-tetrahydrofolate:NADP+ oxidoreductase (MNXR1561_i), EC 1.5.1.3
   H(+) + dihydrofolate(2-) + NADPH ⇌ NADP(+) + (6S)-5,6,7,8-tetrahydrofolate  (intracellular)
   Genes: ECB_00052 or ECB_01575 or MetaCyc_GCQD_1773_MONOMER or MetaCyc_GCQD_230_MONOMER

5. dihydrofolate:NADP+ oxidoreductase (MNXR2269_i), EC 1.5.1.3
   H(+) + NADPH + folate ⇌ dihydrofolate(2-) + NADP(+)  (intracellular)
   Genes: ECB_00052

6. 5-methyltetrahydrofolate:NADP+ oxidoreductase (MNXR3645_i), EC 1.5.1.20, 1.7.99.5
   H(+) + (6R)-5,10-methylenetetrahydrofolate + NADPH ⇌ 5-methyltetrahydrofolate(2-) + NADP(+)  (intracellular)
   Genes: ECB_03827

7. 5-Methyltetrahydrofolate:L-homocysteine S-methyltransferase (MNXR3495_i), EC 2.1.1.13, 2.1.1.14
   L-methionine zwitterion + (6S)-5,6,7,8-tetrahydrofolate ⇌ homocysteine zwitterion + 5-methyltetrahydrofolate(2-)  (intracellular)
   Genes: ECB_03891 or ECB_03708 or MetaCyc_GCQD_4152_MONOMER

8. 5-methyltetrahydrofolate:NAD+ oxidoreductase (MNXR3644_i), EC 1.5.1.20
   H(+) + NADH(2-) + (6R)-5,10-methylenetetrahydrofolate ⇌ 5-methyltetrahydrofolate(2-) + NAD(+)  (intracellular)
   Genes: ECB_03827 or MetaCyc_GCQD_4076_MONOMER

9. 5-methyltetrahydrofolate:ferredoxin oxidoreductase (MNXR8683_i), EC 1.5.7.1
   2 H(+) + 2 reduced ferredoxin + (6R)-5,10-methylenetetrahydrofolate ⇌ 2 oxidized ferredoxin + 5-methyltetrahydrofolate(2-)  (intracellular)
   Genes: ECB_03827

10. 5,6,7,8-tetrahydrofolate:NAD+ oxidoreductase (MNXR14706_i), EC 1.5.1.3
   2 H(+) + 2 NADH(2-) + folate ⇌ (6S)-5,6,7,8-tetrahydrofolate + 2 NAD(+)  (intracellular)
   Genes: ECB_00052

11. 5,10-methylenetetrahydrofolate:NAD+ oxidoreductase (MNXR3643_i), EC 1.5.1.15, 1.5.1.5
   (6R)-5,10-methylenetetrahydrofolate + NAD(+) ⇌ NADH(2-) + (6R)-5,10-methenyltetrahydrofolate  (intracellular)
   Genes: ECB_00479

12. R04326 (MNXR15637_i), EC 2.1.2.2
   H2O + N(1)-(5-phospho-D-ribosyl)glycinamide(1-) + (6R)-5,10-methenyltetrahydrofolate ⇌ 2 H(+) + N(2)-formyl-N(1)-(5-phospho-D-ribosyl)glycinamide(2-) + (6S)-5,6,7,8-tetrahydrofolate  (intracellular)
   Genes: ECB_01820 or ECB_02392

13. 10-Formyltetrahydrofolate:5'-phosphoribosylglycinamide formyltransferase (MNXR2551_i), EC 2.1.2.2
   H(+) + N(2)-formyl-N(1)-(5-phospho-D-ribosyl)glycinamide(2-) + (6S)-5,6,7,8-tetrahydrofolate ⇌ 10-formyltetrahydrofolate(2-) + N(1)-(5-phospho-D-ribosyl)glycinamide(1-)  (intracellular)
   Genes: ECB_01820 or ECB_02392 or ECB_03883 or MetaCyc_GCQD_2606_MONOMER

14. 10-Formyltetrahydrofolate:5'-phosphoribosyl-5-amino-4-imidazolecarboxamide formyltransferase (MNXR588_i), EC 2.1.2.3
   10-formyltetrahydrofolate(2-) + 5-amino-1-(5-phospho-D-ribosyl)imidazole-4-carboxamide(2-) ⇌ 5-formamido-1-(5-phospho-D-ribosyl)imidazole-4-carboxamide(2-) + (6S)-5,6,7,8-tetrahydrofolate  (intracellular)
   Genes: ECB_03883 or ECB_01820 or ECB_02392 or MetaCyc_GCQD_4140_MONOMER

15. 5,10-Methylenetetrahydrofolate:glycine hydroxymethyltransferase (MNXR2619_i), EC 2.1.2.1
   (6R)-5,10-methylenetetrahydrofolate + H2O + glycine ⇌ L-serine + (6S)-5,6,7,8-tetrahydrofolate  (intracellular)
   Genes: ECB_02443 or ECB_02737 or MetaCyc_GCQD_2657_MONOMER

16. S-aminomethyldihydrolipoylprotein:(6S)-tetrahydrofolate aminomethyltransferase (ammonia-forming) (MNXR55550_i), EC 2.1.2.10
   NH4(+) + dihydrolipoylprotein + (6R)-5,10-methylenetetrahydrofolate ⇌ (6S)-5,6,7,8-tetrahydrofolate + S(8)-aminomethyldihydrolipoylprotein  (intracellular)
   Genes: ECB_02737 or ECB_02443

17. 10-Formyltetrahydrofolate amidohydrolase (MNXR2317_i), EC 3.5.1.10
   H2O + 10-formyltetrahydrofolate(2-) ⇌ H(+) + formate + (6S)-5,6,7,8-tetrahydrofolate  (intracellular)
   Genes: ECB_01208 or MetaCyc_GCQD_1409_MONOMER

18. Formate:tetrahydrofolate ligase (ADP-forming) (MNXR2319_i), EC 3.5.4.9, 6.3.4.3
   ATP + formate + (6S)-5,6,7,8-tetrahydrofolate ⇌ 10-formyltetrahydrofolate(2-) + ADP + phosphate  (intracellular)
   Genes: ECB_01820 or ECB_02392 or ECB_03883

19. 5,10-Methenyltetrahydrofolate 5-hydrolase (decyclizing) (MNXR3641_i), EC 3.5.4.9, 6.3.4.3
   H2O + (6R)-5,10-methenyltetrahydrofolate ⇌ H(+) + 10-formyltetrahydrofolate(2-)  (intracellular)
   Genes: ECB_00479 or MetaCyc_GCQD_665_MONOMER

20. 10-Formyltetrahydrofolate:L-methionyl-tRNA N-formyltransferase (MNXR55425_i), EC 2.1.2.9
   (6S)-5,6,7,8-tetrahydrofolate + N-formylmethionyl-tRNA(fMet) ⇌ 10-formyltetrahydrofolate(2-) + Met-tRNA(Met)  (intracellular)
   Genes: ECB_03138

21. 5,6,7,8-tetrahydrofolate:NADP+ oxidoreductase (MNXR14707_i), EC 1.5.1.3
   2 H(+) + 2 NADPH + folate ⇌ 2 NADP(+) + (6S)-5,6,7,8-tetrahydrofolate  (intracellular)
   Genes: ECB_00052

22. 5,10-methylenetetrahydrofolate:NADP+ oxidoreductase (MNXR3642_i), EC 1.5.1.5
   (6R)-5,10-methylenetetrahydrofolate + NADP(+) ⇌ (6R)-5,10-methenyltetrahydrofolate + NADPH  (intracellular)
   Genes: ECB_00479 or MetaCyc_GCQD_665_MONOMER

23. 5-Formyltetrahydrofolate cyclo-ligase (ADP-forming) (MNXR55443_i), EC 6.3.3.2
   H(+) + ATP + 5-Formyltetrahydrofolate ⇌ H(+) + (6R)-5,10-methenyltetrahydrofolate + ADP + phosphate  (intracellular)
   Genes: ECB_02743

24. S-Aminomethyldihydrolipoylprotein:(6S)-tetrahydrofolate aminomethyltransferase (ammonia-forming) (MNXR55428_i), EC 2.1.2.10
   H2O + (6R)-5,10-methenyltetrahydrofolate ⇌ H(+) + 5-Formyltetrahydrofolate  (intracellular)
   Genes: ECB_02737

25. 5,10-Methylenetetrahydrofolate:D-alanine 2-hydroxymethyltransferase (MNXR14750_i), EC 2.1.2.7
   D-alanine zwitterion + (6R)-5,10-methylenetetrahydrofolate + H2O ⇌ 2-methylserine zwitterion + (6S)-5,6,7,8-tetrahydrofolate  (intracellular)
   Genes: ECB_02443 or ECB_02737

Genes: ECB_01820, ECB_02392, ECB_03883, MetaCyc_GCQD_2606_MONOMER, MetaCyc_GCQD_4140_MONOMER, ECB_02675, MetaCyc_GCQD_2898_MONOMER, ECB_02443, ECB_02737, MetaCyc_GCQD_2657_MONOMER, ECB_03891, ECB_03708, MetaCyc_GCQD_4152_MONOMER, ECB_01208, MetaCyc_GCQD_1409_MONOMER, ECB_00052, ECB_01575, MetaCyc_GCQD_1773_MONOMER, MetaCyc_GCQD_230_MONOMER, ECB_03827, MetaCyc_GCQD_4076_MONOMER, ECB_00479, MetaCyc_GCQD_665_MONOMER, ECB_02743, ECB_03138